Cell wall biosynthesis in Klebsiella oxytoca 11492 1
Subsystem of AGORA2 Klebsiella oxytoca 11492 1, a genome-scale metabolic model of Klebsiella oxytoca 11492 1, version 2.01. It holds 46 reactions and 25 genes.
Reactions are grouped by the subsystem they have in other AGORA2 strains.

- Ethanolamine → Acetaldehyde + Ammonium in the cytoplasm. Ethanolamine ammonia-lyase (EC 4.3.1.7), encoded by O3W_RS0123180 or O3W_RS0113285 or O3W_RS0123185 or O3W_RS0113280. Rhea 15316; KEGG R00749; MetaNetX MNXR97968.
- Acetyl-CoA + D-Glucosamine 1-phosphate → N-Acetyl-D-glucosamine 1-phosphate + Coenzyme A + proton in the cytoplasm. glucosamine-1-phosphate N-acetyltransferase (EC 2.3.1.157), encoded by 1134455.3.732_5_4.peg. MetaNetX MNXR2417.
- ATP + Ammonium + Undecaprenyl-diphospho-N-acetylmuramoyl-(N-acetylglucosamine)-L-alanyl-D-glutamyl-L-lysyl-D-alanyl-D-alanine → ADP + proton + hydrogenphosphate + Undecaprenyl-diphospho-N-acetylmuramoyl-(N-acetylglucosamine)-L-alanyl-D-glutaminyl-L-lysyl-D-alanyl-D-alanine in the cytoplasm. glutamine synthetase (uaaAgld) (EC 6.3.1.2), encoded by O3W_RS0123795. MetaNetX MNXR83019.
- 3-hydroxyadipyl-CoA + Nicotinamide adenine dinucleotide → 2 proton + Nicotinamide adenine dinucleotide - reduced + 3-Oxoadipyl-CoA in the cytoplasm. 3-hydroxybutyryl-CoA dehydrogenase (EC 1.1.1.157), no gene assigned.
- Glycerol 3-phosphate + fa6coa,Iso-C16:0 CoA Isohexadecanoyl-CoA ⇌ 1-hexadecanoyl-sn-glycerol 3-phosphate + Coenzyme A in the cytoplasm. Hexadecanoyl(palmitoyl)-glycerol-3-phosphate O-acyltransferase, encoded by O3W_RS0111815 or (O3W_RS0102770 and O3W_RS0106980). MetaNetX MNXR80496.
- D-Glucosamine 1-phosphate ⇌ D-Glucosamine 6-phosphate in the cytoplasm. phosphoglucosamine mutase (EC 5.4.2.10), encoded by 1134455.3.5176_3.peg. MetaNetX MNXR4183.
- Prenol-45n teichoic acid + 45 UDPglucose ⇌ 45 proton + Prenol-45n teichoic acid-glucose substituted + 45 UDP in the cytoplasm. Polyglycerol-phosphate alpha-glucosyltransferase, encoded by O3W_RS0100025. MetaNetX MNXR80491.
- Glycerol 3-phosphate + Stearoyl-CoA (n-C18:0CoA) → 1-octadecanoyl-sn-glycerol 3-phosphate + Coenzyme A in the cytoplasm. Stearoyl-glycerol-3-phosphate O-acyltransferase, encoded by O3W_RS0111815 or (O3W_RS0106980 and O3W_RS0102770). MetaNetX MNXR92341.
- Glycerol 3-phosphate + Tetradecanoyl-CoA (n-C14:0CoA) ⇌ 1-tetradecanoyl-sn-glycerol 3-phosphate + Coenzyme A in the cytoplasm. Tetradecanoyl-CoA(myristoyl)-glycerol-3-phosphate O-acyltransferase, encoded by O3W_RS0111815 or (O3W_RS0102770 and O3W_RS0106980). MetaNetX MNXR28660.
- dTDP-4-dehydro-6-deoxy-alpha-D-glucose(2-) + L-glutamate → 2-Oxoglutarate + dTDP-4-amino-4,6-dideoxy-D-galactose in the cytoplasm. dTDP-4-amino-4,6-dideoxy-D-glucose transaminase (EC 2.6.1.59), encoded by O3W_RS0109220. MetaNetX MNXR76035.
- Acetyl-CoA + dTDP-4-amino-4,6-dideoxy-D-galactose → Coenzyme A + dTDP-4-acetamido-4,6-dideoxy-D-galactose + proton in the cytoplasm. dTDP-4-amino-4,6-dideoxy-D-glucose acetyltransferase (EC 2.3.1.210), encoded by O3W_RS0109215. MetaNetX MNXR94268.
- dTDP-4-dehydro-6-deoxy-alpha-D-glucose(2-) → dTDP-4-dehydro-6-deoxy-L-mannose(2-) in the cytoplasm. DTDP-4-Dehydrorhamnose 3, 5-Epimerase (EC 5.1.3.13), no gene assigned. MetaNetX MNXR74752.
- Myristoyllipoteichoic acid (n=24), linked, unsubstituted + 24 UDPglucose ⇌ 24 proton + Myristoyllipoteichoic acid (n=24), linked, glucose substituted + 24 UDP in the cytoplasm. Myristoyl-lipoteichoic acid synthesis n=24 linked glucose substituted, encoded by O3W_RS0100025. MetaNetX MNXR80535.
- Palmitoyllipoteichoic acid (n=24), linked, unsubstituted + 24 UDPglucose ⇌ 24 proton + Palmitoyllipoteichoic acid (n=24), linked, glucose substituted + 24 UDP in the cytoplasm. Palmitoyl-lipoteichoic acid synthesis n=24 linked glucose substituted, encoded by O3W_RS0100025. MetaNetX MNXR80534.
- Stearoyllipoteichoic acid (n=24), linked, unsubstituted + 24 UDPglucose ⇌ 24 proton + Stearoyllipoteichoic acid (n=24), linked, glucose substituted + 24 UDP in the cytoplasm. Stearoyl-lipoteichoic acsd synthesis n=24 linked glucose substituted, encoded by O3W_RS0100025. MetaNetX MNXR80536.
- Anteisopentadecanoyllipoteichoic acid (n=24), linked, unsubstituted + 24 UDPglucose ⇌ Anteisopentadecanoyllipoteichoic acid (n=24), linked, glucose substituted + 24 proton + 24 UDP in the cytoplasm. Anteisopentadecanoyl-lipoteichoic acid synthesis n=24 linked glucose substituted, encoded by O3W_RS0100025. MetaNetX MNXR80541.
- Anteisoheptadecanoyllipoteichoic acid (n=24), linked, unsubstituted + 24 UDPglucose ⇌ Anteisoheptadecanoyllipoteichoic acid (n=24), linked, glucose substituted + 24 proton + 24 UDP in the cytoplasm. Anteisoheptadecanoyl-lipoteichoic acid synthesis n=24 linked glucose substituted, encoded by O3W_RS0100025. MetaNetX MNXR80538.
- Isotetradecanoyllipoteichoic acid (n=24), linked, unsubstituted + 24 UDPglucose ⇌ 24 proton + Isotetradecanoyllipoteichoic acid (n=24), linked, glucose substituted + 24 UDP in the cytoplasm. Isotetradecanoyl-lipoteichoic acid synthesis n=24 linked glucose substituted, encoded by O3W_RS0100025. MetaNetX MNXR80539.
- Isopentadecanoyllipoteichoic acid (n=24), linked, unsubstituted + 24 UDPglucose ⇌ 24 proton + Isopentadecanoyllipoteichoic acid (n=24), linked, glucose substituted + 24 UDP in the cytoplasm. Isopentadecanoyl-lipoteichoic acid synthesis n=24 linked glucose substituted, encoded by O3W_RS0100025. MetaNetX MNXR80540.
- Isohexadecanoyllipoteichoic acid (n=24), linked, unsubstituted + 24 UDPglucose ⇌ 24 proton + Isohexadecanoyllipoteichoic acid (n=24), linked, glucose substituted + 24 UDP in the cytoplasm. Isohexadecanoyl-lipoteichoic acid synthesis n=24 linked glucose substituted, encoded by O3W_RS0100025. MetaNetX MNXR80542.
- Isoheptadecanoyllipoteichoic acid (n=24), linked, unsubstituted + 24 UDPglucose ⇌ 24 proton + Isoheptadecanoyllipoteichoic acid (n=24), linked, glucose substituted + 24 UDP in the cytoplasm. Isoheptadecanoyl-lipoteichoic acid synthesis n=24 linked glucose substituted, encoded by O3W_RS0100025. MetaNetX MNXR80537.
- Myristoyllipoteichoic acid (n=24), linked, unsubstituted + 24 UDP-N-acetyl-alpha-D-glucosamine(2-) ⇌ 24 proton + Myristoyllipoteichoic acid (n=24), linked, N-acetyl-D-glucosamine + 24 UDP in the cytoplasm. myristoyl-lipoteichoic acid synthesis (n=24), linked, N-acetylglucosamine substituted (EC 2.7.8.-), encoded by O3W_RS0109185. MetaNetX MNXR67455.
- Palmitoyllipoteichoic acid (n=24), linked, unsubstituted + 24 UDP-N-acetyl-alpha-D-glucosamine(2-) ⇌ 24 proton + Palmitoyllipoteichoic acid (n=24), linked, N-acetyl-D-glucosamine + 24 UDP in the cytoplasm. palmitoyl-lipoteichoic acid synthesis (n=24), linked, N-acetylglucosamine substituted (EC 2.7.8.-), encoded by O3W_RS0109185. MetaNetX MNXR67454.
- Stearoyllipoteichoic acid (n=24), linked, unsubstituted + 24 UDP-N-acetyl-alpha-D-glucosamine(2-) ⇌ 24 proton + Stearoyllipoteichoic acid (n=24), linked, N-acetyl-D-glucosamine + 24 UDP in the cytoplasm. stearoyl-lipoteichoic acid synthesis (n=24), linked, N-acetylglucosamine substituted (EC 2.7.8.-), encoded by O3W_RS0109185. MetaNetX MNXR67456.
- Anteisopentadecanoyllipoteichoic acid (n=24), linked, unsubstituted + 24 UDP-N-acetyl-alpha-D-glucosamine(2-) ⇌ Anteisopentadecanoyllipoteichoic acid (n=24), linked, N-acetyl-D-glucosamine + 24 proton + 24 UDP in the cytoplasm. anteisopentadecanoyl-lipoteichoic acid synthesis (n=24), linked, N-acetylglucosamine substituted (EC 2.7.8.-), encoded by O3W_RS0109185. MetaNetX MNXR67461.
- Anteisoheptadecanoyllipoteichoic acid (n=24), linked, unsubstituted + 24 UDP-N-acetyl-alpha-D-glucosamine(2-) ⇌ Anteisoheptadecanoyllipoteichoic acid (n=24), linked, N-acetyl-D-glucosamine + 24 proton + 24 UDP in the cytoplasm. anteisoheptadecanoyl-lipoteichoic acid synthesis (n=24), linked, N-acetylglucosamine substituted (EC 2.7.8.-), encoded by O3W_RS0109185. MetaNetX MNXR67458.
- Isotetradecanoyllipoteichoic acid (n=24), linked, unsubstituted + 24 UDP-N-acetyl-alpha-D-glucosamine(2-) ⇌ 24 proton + Isotetradecanoyllipoteichoic acid (n=24), linked, N-acetyl-D-glucosamine + 24 UDP in the cytoplasm. isotetradecanoyl-lipoteichoic acid synthesis (n=24), linked, N-acetylglucosamine substituted (EC 2.7.8.-), encoded by O3W_RS0109185. MetaNetX MNXR67459.
- Isopentadecanoyllipoteichoic acid (n=24), linked, unsubstituted + 24 UDP-N-acetyl-alpha-D-glucosamine(2-) ⇌ 24 proton + Isopentadecanoyllipoteichoic acid (n=24), linked, N-acetyl-D-glucosamine + 24 UDP in the cytoplasm. isopentadecanoyl-lipoteichoic acid synthesis (n=24), linked, N-acetylglucosamine substituted (EC 2.7.8.-), encoded by O3W_RS0109185. MetaNetX MNXR67460.
- Isohexadecanoyllipoteichoic acid (n=24), linked, unsubstituted + 24 UDP-N-acetyl-alpha-D-glucosamine(2-) ⇌ 24 proton + Isohexadecanoyllipoteichoic acid (n=24), linked, N-acetyl-D-glucosamine + 24 UDP in the cytoplasm. isohexadecanoyl-lipoteichoic acid synthesis (n=24), linked, N-acetylglucosamine substituted (EC 2.7.8.-), encoded by O3W_RS0109185. MetaNetX MNXR67462.
- Isoheptadecanoyllipoteichoic acid (n=24), linked, unsubstituted + 24 UDP-N-acetyl-alpha-D-glucosamine(2-) ⇌ 24 proton + Isoheptadecanoyllipoteichoic acid (n=24), linked, N-acetyl-D-glucosamine + 24 UDP in the cytoplasm. isoheptadecanoyl-lipoteichoic acid synthesis (n=24), linked, N-acetylglucosamine substituted (EC 2.7.8.-), encoded by O3W_RS0109185. MetaNetX MNXR67457.
- proton + Nicotinamide adenine dinucleotide phosphate - reduced + UDP-N-acetyl-3-O-(1-carboxyvinyl)-D-glucosamine → Nicotinamide adenine dinucleotide phosphate + UDP-N-acetylmuramate in the cytoplasm. UDP-N-acetylenolpyruvoylglucosamine reductase (EC 1.1.1.158), encoded by O3W_RS0117625. MetaNetX MNXR55988.
- L-alanine + ATP + UDP-N-acetylmuramate → ADP + proton + hydrogenphosphate + UDP-N-acetylmuramoyl-L-alanine in the cytoplasm. UDP-N-acetylmuramoyl-L-alanine synthetase (EC 6.3.2.8), encoded by O3W_RS0101645. MetaNetX MNXR55986.
- ATP + D-Glutamate + UDP-N-acetylmuramoyl-L-alanine → ADP + proton + hydrogenphosphate + UDP-N-acetylmuramoyl-L-alanyl-D-glutamate in the cytoplasm. UDP-N-acetylmuramoyl-L-alanyl-D-glutamate synthetase (EC 6.3.2.9), encoded by O3W_RS0101630. MetaNetX MNXR5205.
- meso-2,6-Diaminoheptanedioate + ATP + UDP-N-acetylmuramoyl-L-alanyl-D-glutamate → ADP + proton + hydrogenphosphate + UDP-N-acetylmuramoyl-L-alanyl-D-gamma-glutamyl-meso-2,6-diaminopimelate in the cytoplasm. UDP-N-acetylmuramoyl-L-alanyl-D-glutamyl-meso-2,6-diaminopimelate synthetase (EC 6.3.2.13), encoded by O3W_RS0101615. MetaNetX MNXR5186.
- D-Alanyl-D-alanine + ATP + UDP-N-acetylmuramoyl-L-alanyl-D-gamma-glutamyl-meso-2,6-diaminopimelate → ADP + proton + hydrogenphosphate + UDP-N-acetylmuramoyl-L-alanyl-D-glutamyl-meso-2,6-diaminopimeloyl-D-alanyl-D-alanine in the cytoplasm. UDP-N-acetylmuramoyl-L-alanyl-D-glutamyl-meso-2,6-diaminopimeloyl-D-alanyl-D-alanine synthetase (EC 6.3.2.15), no gene assigned. MetaNetX MNXR5251.
- Undecaprenyl phosphate + UDP-N-acetylmuramoyl-L-alanyl-D-glutamyl-meso-2,6-diaminopimeloyl-D-alanyl-D-alanine → Undecaprenyl-diphospho-N-acetylmuramoyl-L-alanyl-D-glutamyl-meso-2,6-diaminopimeloyl-D-alanyl-D-alanine + UMP in the cytoplasm. phospho-N-acetylmuramoyl-pentapeptide-transferase (meso-2,6-diaminopimelate) (EC 2.7.8.13), encoded by O3W_RS0101625. MetaNetX MNXR4101.
- UDP-N-acetyl-alpha-D-glucosamine(2-) + Undecaprenyl-diphospho-N-acetylmuramoyl-L-alanyl-D-glutamyl-meso-2,6-diaminopimeloyl-D-alanyl-D-alanine → proton + Undecaprenyl-diphospho-N-acetylmuramoyl-(N-acetylglucosamine)-L-ala-D-glu-meso-2,6-diaminopimeloyl-D-ala-D-ala + UDP in the cytoplasm. UDP-N-acetylglucosamine-N-acetylmuramyl-(pentapeptide)pyrophosphoryl-undecaprenol N-acetylglucosamine transferase (EC 2.4.1.227), encoded by O3W_RS0101640. MetaNetX MNXR55985.
- ATP + Ammonium + Undecaprenyl-diphospho-N-acetylmuramoyl-(N-acetylglucosamine)-L-ala-D-glu-meso-2,6-diaminopimeloyl-D-ala-D-ala → ADP + proton + hydrogenphosphate + Undecaprenyl-diphospho-N-acetylmuramoyl-(N-acetylglucosamine)-L-alanyl-D-glutaminyl-meso-2,6-diaminopimeloyl-D-alanyl-D-alanine in the cytoplasm. glutamine synthetase (uaagmda) (EC 6.3.1.2), encoded by O3W_RS0123795. MetaNetX MNXR83021.
- Peptidoglycan polymer (n-1 subunits) + proton + Undecaprenyl-diphospho-N-acetylmuramoyl-(N-acetylglucosamine)-L-ala-D-glu-meso-2,6-diaminopimeloyl-D-ala-D-ala → Peptidoglycan polymer (n subunits) + Carbon dioxide + Undecaprenyl diphosphate in the cytoplasm. Peptidoglycan subunit synthesis, encoded by O3W_RS0128925 or O3W_RS0115855. MetaNetX MNXR67415.
- Water + Undecaprenyl diphosphate → proton + hydrogenphosphate + Undecaprenyl phosphate in the cytoplasm. undecaprenyl-diphosphatase (EC 3.6.1.27), encoded by O3W_RS0106970. MetaNetX MNXR55989.
- UDP-N-acetyl-alpha-D-glucosamine(2-) + Undecaprenyl phosphate → UMP + Undecaprenyl diphospho N-acetyl-glucosamine in the cytoplasm. UDP-N-acetylglucosamine:undecaprenylphosphate N-acetylglucosamine -1-phosphate transferase (EC 2.7.8.33), encoded by O3W_RS0109185. MetaNetX MNXR81467.
- UDP-N-acetylmuramoyl-L-alanyl-gamma-D-glutamyl-L-lysyl-D-alanyl-D-alanine + Undecaprenyl phosphate → Undecaprenyl-diphospho-N-acetylmuramoyl-L-alanyl-gamma-D-glutamyl-L-lysyl-D-alanyl-D-alanine + UMP in the cytoplasm. phospho-N-acetylmuramoyl-pentapeptide-transferase (gamma-glutamate) (EC 2.7.8.13), encoded by O3W_RS0101625. MetaNetX MNXR55822.
- Undecaprenyl-diphospho-N-acetylmuramoyl-L-alanyl-gamma-D-glutamyl-L-lysyl-D-alanyl-D-alanine + UDP-N-acetyl-alpha-D-glucosamine(2-) → proton + Undecaprenyl-diphospho-N-acetylmuramoyl-(N-acetylglucosamine)-L-alanyl-gamma-D-glutamyl-L-lysyl-D-alanyl-D-alanine + UDP in the cytoplasm. UDP-N-acetylglucosamine-N-acetylmuramyl-(pentapeptide)pyrophosphoryl-undecaprenol N-acetylglucosamine transferase (EC 2.4.1.227), encoded by O3W_RS0101640. MetaNetX MNXR55984.
- ATP + Ammonium + Undecaprenyl-diphospho-N-acetylmuramoyl-(N-acetylglucosamine)-L-alanyl-gamma-D-glutamyl-L-lysyl-D-alanyl-D-alanine → ADP + proton + hydrogenphosphate + Undecaprenyl-diphospho-N-acetylmuramoyl-(N-acetylglucosamine)-L-alanyl-D-isoglutaminyl-L-lysyl-D-alanyl-D-alanine in the cytoplasm. glutamine synthetase (uaaGgla) (EC 6.3.1.2), encoded by O3W_RS0123795. MetaNetX MNXR83020.
- Farnesyl diphosphate + 8 Isopentenyl diphosphate → 8 Diphosphate + Undecaprenyl diphosphate in the cytoplasm. Undecaprenyl diphosphate synthase (EC 2.5.1.31), encoded by O3W_RS0100610. MetaNetX MNXR55990.
- 2-Octaprenyl-6-methoxy-1,4-benzoquinone + S-Adenosyl-L-methionine → 2-Octaprenyl-3-methyl-6-methoxy-1,4-benzoquinone + S-Adenosyl-L-homocysteine + proton in the cytoplasm. URFGTT (EC 2.1.1.-), encoded by 1134455.3.1853_14.peg. MetaNetX MNXR56039.

Genes: O3W_RS0109185, O3W_RS0123180, O3W_RS0113285, O3W_RS0123185, O3W_RS0113280, 1134455.3.732_5_4.peg, O3W_RS0123795, O3W_RS0111815, O3W_RS0102770, O3W_RS0106980, O3W_RS0101625, O3W_RS0128925, O3W_RS0115855, 1134455.3.5176_3.peg, O3W_RS0100025, O3W_RS0109215, O3W_RS0109220, O3W_RS0101615, O3W_RS0101640, O3W_RS0101630, O3W_RS0101645, O3W_RS0117625, O3W_RS0106970, O3W_RS0100610, 1134455.3.1853_14.peg